# Cardiolipin Biosynthesis CL(18:1(9Z)/20:4(5Z,8Z,11Z,14Z)/18:1(9Z)/20:4(5Z,8Z,11Z,14Z)) (SMP0094600, PW095621)

Organism: Rattus norvegicus
Category: Metabolic

## Summary
Cardiolipin (CL) is an important component of the inner mitochondrial membrane where it constitutes about 20% of the total lipid composition. It is essential for the optimal function of numerous enzymes that are involved in mitochondrial energy metabolism (Wikipedia). Cardiolipin biosynthesis occurs mainly in the mitochondria, but there also exists an alternative synthesis route for CDP-diacylglycerol that takes place in the endoplasmic reticulum. This second route may supplement this pathway. All membrane-localized enzymes are coloured dark green in the image. First, dihydroxyacetone phosphate (or glycerone phosphate) from glycolysis is used by the cytosolic enzyme glycerol-3-phosphate dehydrogenase [NAD(+)] to synthesize sn-glycerol 3-phosphate. Second, the mitochondrial outer membrane enzyme glycerol-3-phosphate acyltransferase esterifies an acyl-group to the sn-1 position of sn-glycerol 3-phosphate to form 1-acyl-sn-glycerol 3-phosphate (lysophosphatidic acid or LPA). Third, the enzyme 1-acyl-sn-glycerol-3-phosphate acyltransferase converts LPA into phosphatidic acid (PA or 1,2-diacyl-sn-glycerol 3-phosphate) by esterifying an acyl-group to the sn-2 position of the glycerol backbone. PA is then transferred to the inner mitochondrial membrane to continue cardiolipin synthesis. Fourth, magnesium-dependent phosphatidate cytidylyltransferase catalyzes the conversion of PA into CDP-diacylglycerol. Fifth, CDP-diacylglycerol--glycerol-3-phosphate 3-phosphatidyltransferase synthesizes phosphatidylglycerophosphate (PGP). Sixth, phosphatidylglycerophosphatase and protein-tyrosine phosphatase dephosphorylates PGP to form phosphatidylglycerol (PG). Last, cardiolipin synthase catalyzes the synthesis of cardiolipin by transferring a phosphatidyl group from a second CDP-diacylglycerol to PG. It requires a divalent metal cation cofactor.

## Reactions
1. NADH + Dihydroxyacetone phosphate + Hydrogen Ion => NAD + Glycerol 3-phosphate; catalyst: Glycerol-3-phosphate dehydrogenase [NAD(+)], cytoplasmic (Gpd1l)
2. Oleoyl-CoA + Glycerol 3-phosphate => Coenzyme A + LPA(18:1(9Z)/0:0); catalyst: Glycerol-3-phosphate acyltransferase 2, mitochondrial (Gpat2)
3. LPA(18:1(9Z)/0:0) + Arachidonyl-CoA => Coenzyme A + PA(18:1(9Z)/20:4(5Z,8Z,11Z,14Z)); catalyst: 1-acylglycerol-3-phosphate O-acyltransferase 1
4. Transport: PA(18:1(9Z)/20:4(5Z,8Z,11Z,14Z)) [Mitochondrial Outer Membrane] => PA(18:1(9Z)/20:4(5Z,8Z,11Z,14Z)) [Mitochondrial Inner Membrane]
5. PA(18:1(9Z)/20:4(5Z,8Z,11Z,14Z)) + Cytidine triphosphate => CDP-DG(18:1(9Z)/20:4(5Z,8Z,11Z,14Z)) + Pyrophosphate; catalyst: Phosphatidate cytidylyltransferase (Cds2); EC 2.7.7.41
6. CDP-DG(18:1(9Z)/20:4(5Z,8Z,11Z,14Z)) + Glycerol 3-phosphate => Cytidine monophosphate + PGP(18:1(9Z)/20:4(5Z,8Z,11Z,14Z)); catalyst: CDP-diacylglycerol--glycerol-3-phosphate 3-phosphatidyltransferase (Pgs1); EC 2.7.8.5
7. Water + PGP(18:1(9Z)/20:4(5Z,8Z,11Z,14Z)) => Phosphate + PG(18:1(9Z)/20:4(5Z,8Z,11Z,14Z)); catalyst: Phosphatidylglycerophosphatase and protein-tyrosine phosphatase 1 (Ptpmt1)
8. CDP-DG(18:1(9Z)/20:4(5Z,8Z,11Z,14Z)) + PG(18:1(9Z)/20:4(5Z,8Z,11Z,14Z)) => Cytidine monophosphate + CL(18:1(9Z)/20:4(5Z,8Z,11Z,14Z)/18:1(9Z)/20:4(5Z,8Z,11Z,14Z)); catalyst: Cardiolipin synthase (CMP-forming) (Crls1)

## Linked pathways
Glycolysis via Dihydroxyacetone phosphate

## Proteins
Phosphatidate cytidylyltransferase (Cds2, G3V8W2); Phosphatidylglycerophosphatase and protein-tyrosine phosphatase 1 (Ptpmt1, G3V7B6); CDP-diacylglycerol--glycerol-3-phosphate 3-phosphatidyltransferase (Pgs1, D4A5W8); Cardiolipin synthase (CMP-forming) (Crls1, Q5U2V5); Glycerol-3-phosphate dehydrogenase [NAD(+)] (Gpd1l, D3ZAP9); Glycerol-3-phosphate acyltransferase 2, mitochondrial (Gpat2, D3ZI76); 1-acylglycerol-3-phosphate O-acyltransferase 1

## Metabolites
Arachidonyl-CoA; CDP-DG(18:1(9Z)/20:4(5Z,8Z,11Z,14Z)); CL(18:1(9Z)/20:4(5Z,8Z,11Z,14Z)/18:1(9Z)/20:4(5Z,8Z,11Z,14Z)); Coenzyme A; Cytidine monophosphate; Cytidine triphosphate; Dihydroxyacetone phosphate; Glycerol 3-phosphate; Hydrogen Ion; LPA(18:1(9Z)/0:0); NAD; NADH; Oleoyl-CoA; PA(18:1(9Z)/20:4(5Z,8Z,11Z,14Z)); PG(18:1(9Z)/20:4(5Z,8Z,11Z,14Z)); PGP(18:1(9Z)/20:4(5Z,8Z,11Z,14Z)); Phosphate; Pyrophosphate; Water